Biosynthesis of unsaturated fatty acids in Saccharomyces cerevisiae S288C
Subsystem of The Consensus Genome-Scale Metabolic Model of Yeast (hongzhonglu/digital_cell_course), a genome-scale metabolic model of Saccharomyces cerevisiae S288C. It holds 33 reactions and 7 genes.

1. peroxisomal acyl-CoA thioesterase, EC 3.1.2.2
   decanoyl-CoA + H2O → CoA + decanoate + H+  (peroxisome)
   Genes: TES1
   Evidence: PMID 10092594

2. peroxisomal acyl-CoA thioesterase, EC 3.1.2.2
   H2O + lauroyl-CoA → CoA + H+ + laurate  (peroxisome)
   Genes: TES1
   Evidence: PMID 10092594

3. peroxisomal acyl-CoA thioesterase, EC 3.1.2.2
   H2O + palmitoyl-CoA → CoA + H+ + palmitate  (peroxisome)
   Genes: TES1
   Evidence: PMID 10092594

4. peroxisomal acyl-CoA thioesterase, EC 3.1.2.2
   H2O + myristoyl-CoA → CoA + H+ + myristate  (peroxisome)
   Genes: TES1
   Evidence: PMID 10092594

5. peroxisomal acyl-CoA thioesterase, EC 3.1.2.2
   H2O + stearoyl-CoA → CoA + H+ + stearate  (peroxisome)
   Genes: TES1
   Evidence: PMID 10092594

6. peroxisomal acyl-CoA thioesterase, EC 3.1.2.2
   H2O + octanoyl-CoA → CoA + H+ + octanoate  (peroxisome)
   Genes: TES1
   Evidence: PMID 10092594

7. elongase I (3-oxotetradecanoyl-CoA), EC 2.3.1.199
   lauroyl-CoA + malonyl-CoA + H+ → CO2 + CoA + 3-oxotetradecanoyl-CoA  (endoplasmic reticulum membrane)
   Genes: ELO1
   Evidence: PMID 22345606

8. B-ketoacyl-CoA reductase ((S)-3-hydroxytetradecanoyl-CoA), EC 1.1.1.330
   H+ + 3-oxotetradecanoyl-CoA + NADPH → NADP(+) + (S)-3-hydroxytetradecanoyl-CoA  (endoplasmic reticulum membrane)
   Genes: IFA38
   Evidence: PMID 22345606

9. B-ketoacyl-CoA reductase (3-hydroxyoctadecanoyl-CoA), EC 1.1.1.330
   H+ + 3-oxooctadecanoyl-CoA + NADPH → NADP(+) + 3-hydroxyoctadecanoyl-CoA  (endoplasmic reticulum membrane)
   Genes: IFA38
   Evidence: PMID 22345606

10. trans-2-enoyl-CoA reductase (n-C14:0CoA), EC 1.3.1.93
   H+ + NADPH + trans-tetradec-2-enoyl-CoA → myristoyl-CoA + NADP(+)  (endoplasmic reticulum membrane)
   Genes: TSC13
   Evidence: PMID 22345606

11. elongase I (3-oxopalmitoyl-CoA), EC 2.3.1.199
   malonyl-CoA + H+ + myristoyl-CoA → CO2 + CoA + 3-oxopalmitoyl-CoA  (endoplasmic reticulum membrane)
   Genes: ELO1
   Evidence: PMID 22345606

12. B-ketoacyl-CoA reductase ((S)-3-hydroxypalmitoyl-CoA), EC 1.1.1.330
   H+ + 3-oxopalmitoyl-CoA + NADPH → NADP(+) + (S)-3-hydroxypalmitoyl-CoA  (endoplasmic reticulum membrane)
   Genes: IFA38
   Evidence: PMID 22345606

13. trans-2-enoyl-CoA reductase (n-C16:0CoA), EC 1.3.1.93
   H+ + NADPH + trans-hexadec-2-enoyl-CoA → palmitoyl-CoA + NADP(+)  (endoplasmic reticulum membrane)
   Genes: TSC13
   Evidence: PMID 22345606

14. palmitoyl-CoA desaturase (n-C16:0CoA -> n-C16:1CoA), ER membrane, EC 1.14.19.1
   H+ + palmitoyl-CoA + oxygen + NADH → 2 H2O + palmitoleoyl-CoA(4-) + NAD  (endoplasmic reticulum membrane)
   Genes: OLE1
   Evidence: PMID 22345606

15. trans-2-enoyl-CoA reductase (n-C18:0CoA), EC 1.3.1.93
   H+ + NADPH + trans-octadec-2-enoyl-CoA → stearoyl-CoA + NADP(+)  (endoplasmic reticulum membrane)
   Genes: TSC13
   Evidence: PMID 22345606

16. elongase II or III (3-oxoicosanoyl-CoA), EC 2.3.1.199
   malonyl-CoA + H+ + stearoyl-CoA → CO2 + CoA + 3-oxoicosanoyl-CoA  (endoplasmic reticulum membrane)
   Genes: ELO2 or ELO3
   Evidence: PMID 22345606

17. B-ketoacyl-CoA reductase (3-hydroxyicosanoyl-CoA), EC 1.1.1.330
   H+ + 3-oxoicosanoyl-CoA + NADPH → NADP(+) + 3-hydroxyicosanoyl-CoA  (endoplasmic reticulum membrane)
   Genes: IFA38
   Evidence: PMID 22345606

18. stearoyl-CoA desaturase (n-C18:0CoA -> n-C18:1CoA), ER membrane, EC 1.14.19.1
   H+ + stearoyl-CoA + oxygen + NADH → 2 H2O + NAD + oleoyl-CoA  (endoplasmic reticulum membrane)
   Genes: OLE1
   Evidence: PMID 22345606

19. trans-2-enoyl-CoA reductase (n-C20:0CoA), EC 1.3.1.93
   H+ + NADPH + trans-icos-2-enoyl-CoA → icosanoyl-CoA + NADP(+)  (endoplasmic reticulum membrane)
   Genes: TSC13
   Evidence: PMID 22345606

20. elongase II or III (3-oxodocosanoyl-CoA), EC 2.3.1.199
   malonyl-CoA + H+ + icosanoyl-CoA → CO2 + CoA + 3-oxodocosanoyl-CoA  (endoplasmic reticulum membrane)
   Genes: ELO2 or ELO3
   Evidence: PMID 22345606

21. B-ketoacyl-CoA reductase (3-hydroxydocosanoyl-CoA), EC 1.1.1.330
   H+ + 3-oxodocosanoyl-CoA + NADPH → NADP(+) + 3-hydroxydocosanoyl-CoA  (endoplasmic reticulum membrane)
   Genes: IFA38
   Evidence: PMID 22345606

22. trans-2-enoyl-CoA reductase (n-C22:0CoA), EC 1.3.1.93
   H+ + NADPH + trans-docos-2-enoyl-CoA → docosanoyl-CoA + NADP(+)  (endoplasmic reticulum membrane)
   Genes: TSC13
   Evidence: PMID 22345606

23. elongase II or III (3-oxotetracosanoyl-CoA), EC 2.3.1.199
   malonyl-CoA + H+ + docosanoyl-CoA → CO2 + CoA + 3-oxotetracosanoyl-CoA  (endoplasmic reticulum membrane)
   Genes: ELO2 or ELO3
   Evidence: PMID 22345606

24. B-ketoacyl-CoA reductase (3-hydroxytetracosanoyl-CoA), EC 1.1.1.330
   H+ + 3-oxotetracosanoyl-CoA + NADPH → NADP(+) + 3-hydroxytetracosanoyl-CoA  (endoplasmic reticulum membrane)
   Genes: IFA38
   Evidence: PMID 22345606
   Note: MetaNetX ID curated (PR #220)

25. trans-2-enoyl-CoA reductase (n-C24:0CoA), EC 1.3.1.93
   H+ + NADPH + trans-tetracos-2-enoyl-CoA → tetracosanoyl-CoA + NADP(+)  (endoplasmic reticulum membrane)
   Genes: TSC13
   Evidence: PMID 22345606

26. elongase III (3-oxohexacosanoyl-CoA), EC 2.3.1.199
   malonyl-CoA + H+ + tetracosanoyl-CoA → CO2 + CoA + 3-oxohexacosanoyl-CoA  (endoplasmic reticulum membrane)
   Genes: ELO3
   Evidence: PMID 22345606

27. B-ketoacyl-CoA reductase ((S)-3-hydroxyhexacosanoyl-CoA), EC 1.1.1.330
   H+ + 3-oxohexacosanoyl-CoA + NADPH → NADP(+) + (S)-3-hydroxyhexacosanoyl-CoA  (endoplasmic reticulum membrane)
   Genes: IFA38
   Evidence: PMID 22345606

28. trans-2-enoyl-CoA reductase (n-C26:0CoA), EC 1.3.1.93
   H+ + NADPH + trans-hexacos-2-enoyl-CoA → NADP(+) + hexacosanoyl-CoA  (endoplasmic reticulum membrane)
   Genes: TSC13
   Evidence: PMID 22345606

29. peroxisomal acyl-CoA thioesterase (4:0), EC 3.1.2.2
   H2O + butanoyl-CoA → CoA + 5 H+ + butyrate  (peroxisome)
   Genes: TES1
   Evidence: PMID 16490786
   Note: model.S(608,926) curated (PR #222)

30. peroxisomal acyl-CoA thioesterase (6:0), EC 3.1.2.2
   H2O + hexanoyl-CoA → CoA + 5 H+ + hexanoate  (peroxisome)
   Genes: TES1
   Evidence: PMID 16490786
   Note: model.S(608,927) curated (PR #222)

31. peroxisomal acyl-CoA thioesterase (16:1), EC 3.1.2.2
   H2O + palmitoleoyl-CoA(4-) → CoA + H+ + palmitoleate  (peroxisome)
   Genes: TES1
   Evidence: PMID 16490786

32. peroxisomal acyl-CoA thioesterase (18:1), EC 3.1.2.2
   H2O + oleoyl-CoA → CoA + H+ + oleate  (peroxisome)
   Genes: TES1
   Evidence: PMID 16490786

33. palmitoyl-CoA hydrolase, EC 3.1.2.-, 3.1.2.2
   H2O + trans-2,cis-9-octadecadienoyl-CoA → CoA + H+ + (9Z,12Z)-octadecadienoate  (cytoplasm)
   Note: metabolites observed in metabolomics data (PR #156)

Genes: TES1, ELO1, ELO2, ELO3, IFA38, TSC13, OLE1